AGORA2 Enterobacter aerogenes FGI35: Glycerophospholipid metabolism (part 2 of 2)
Organism: Enterobacter aerogenes FGI35
206 reactions and 89 genes.

reaction | equation | compartment | EC | gene rule | PMID
PSDAI17: anteisoheptadecanoyl-phosphatidylserine decarboxylase | H+ + Phosphatidylserine (14-methyl-hexadecanoyl, anteiso-C17) → CO2 + Phosphatidylethanolamine (14-methyl-hexadecanoyl, anteiso-C17) | cytosol | 4.1.1.65 | ENTAE_RS0123395 or asd [WP_015368643.1] | -
G3PATI14: isotetradecanoyl-glycerol-3-phosphate O-acyltransferase | Glycerol 3-phosphate + H+ + fa1coa,Iso-C14:0 CoA Isotetradecanoyl-CoA → 1-isotetradecanoyl-sn-glycerol 3-phosphate (12-methyl-tridecanoyl, iso-C14) + CoA | cytosol | 2.3.1.15 | (plsY [WP_015703522.1] or ENTAE_RS0123980) or (ENTAE_RS0104385 and ENTAE_RS0116185) | -
ACOAAGPATI14: isotetradecanoyl-1-acylglycerol-3-phosphate O-acyltransferase | 1-isotetradecanoyl-sn-glycerol 3-phosphate (12-methyl-tridecanoyl, iso-C14) + fa1coa,Iso-C14:0 CoA Isotetradecanoyl-CoA → CoA + H+ + 1,2-diisotetradecanoyl-sn-glycerol 3-phosphate (12-methyl-tridecanoyl, iso-C14) | cytosol | 2.3.1.51 | plsC [WP_015369660.1] or I6L72_RS22670 [WP_015703715.1] or ENTAE_RS0104520 | -
DASYNI14: isotetradecanoyl-phosphatidate cytidylyltransferase | CTP + H+ + 1,2-diisotetradecanoyl-sn-glycerol 3-phosphate (12-methyl-tridecanoyl, iso-C14) → CDP-1,2-diisotetradecanoylglycerol (12-methyl-tridecanoyl, iso-C14) + Diphosphate | cytosol | 2.7.7.41 | cdsA [WP_015368161.1] or ENTAE_RS0120915 | -
PGSAI14: isotetradecanoyl-CDPdiacylglycerolsn-glycerol-3-phosphate 3-phosphatidyltransferase | CDP-1,2-diisotetradecanoylglycerol (12-methyl-tridecanoyl, iso-C14) + Glycerol 3-phosphate → CMP + H+ + Phosphatidylglycerophosphate (12-methyltridecanoyl, iso-C14) | cytosol | 2.7.8.5 | ENTAE_RS0109745 or WP_015365912.1 | -
PGPPI14: isotetradecanoyl-Phosphatidylglycerophosphate phosphohydrolase | H2O + Phosphatidylglycerophosphate (12-methyltridecanoyl, iso-C14) → Phosphatidylglycerol (12-methyltridecanoyl, iso-C14) + phosphate | cytosol | 3.1.3.27 | (ENTAE_RS0120020 or WP_020079497.1) or (WP_020078580.1 or ENTAE_RS0111080) | -
PSSAI14: isotetradecanoyl-CDPdiacylglycerol-serine O-phosphatidyltransferase | CDP-1,2-diisotetradecanoylglycerol (12-methyl-tridecanoyl, iso-C14) + L-serine → CMP + H+ + Phosphatidylserine (12-methyl-tridecanoyl, iso-C14) | cytosol | 2.7.8.8 | ENTAE_RS0107065 | -
PSDI14: isotetradecanoyl-phosphatidylserine decarboxylase | H+ + Phosphatidylserine (12-methyl-tridecanoyl, iso-C14) → CO2 + Phosphatidylethanolamine (12-methyl-tridecanoyl, iso-C14) | cytosol | 4.1.1.65 | asd [WP_015368643.1] or ENTAE_RS0123395 | -
G3PATI15: isopentadecanoyl-glycerol-3-phosphate O-acyltransferase | Glycerol 3-phosphate + H+ + fa3coa,Iso-C15:0 CoA Isopentadecanoyl-CoA → 1-isopentadecanoyl-sn-glycerol 3-phosphate (13-methyl-tetradecanoyl, iso-C15) + CoA | cytosol | 2.3.1.15 | (ENTAE_RS0123980 or plsY [WP_015703522.1]) or (ENTAE_RS0104385 and ENTAE_RS0116185) | -
ACOAAGPATI15: isopentadecanoyl-1-acylglycerol-3-phosphate O-acyltransferase | 1-isopentadecanoyl-sn-glycerol 3-phosphate (13-methyl-tetradecanoyl, iso-C15) + fa3coa,Iso-C15:0 CoA Isopentadecanoyl-CoA → CoA + H+ + 1,2-diisopentadecanoyl-sn-glycerol 3-phosphate (13-methyl-tetradecanoyl, iso-C15) | cytosol | 2.3.1.51 | ENTAE_RS0104520 or I6L72_RS22670 [WP_015703715.1] or plsC [WP_015369660.1] | -
DASYNI15: isopentadecanoyl-phosphatidate cytidylyltransferase | CTP + H+ + 1,2-diisopentadecanoyl-sn-glycerol 3-phosphate (13-methyl-tetradecanoyl, iso-C15) → CDP-1,2-diisopentadecanoylglycerol (13-methyl-tetradecanoyl, iso-C15) + Diphosphate | cytosol | 2.7.7.41 | ENTAE_RS0120915 or cdsA [WP_015368161.1] | -
PGSAI15: isopentadecanoyl-CDPdiacylglycerolsn-glycerol-3-phosphate 3-phosphatidyltransferase | CDP-1,2-diisopentadecanoylglycerol (13-methyl-tetradecanoyl, iso-C15) + Glycerol 3-phosphate → CMP + H+ + Phosphatidylglycerophosphate (13-methyltetradecanoyl, iso-C15) | cytosol | 2.7.8.5 | WP_015365912.1 or ENTAE_RS0109745 | -
PGPPI15: isopentadecanoyl-Phosphatidylglycerophosphate phosphohydrolase | H2O + Phosphatidylglycerophosphate (13-methyltetradecanoyl, iso-C15) → Phosphatidylglycerol (13-methyltetradecanoyl, iso-C15) + phosphate | cytosol | 3.1.3.27 | (WP_020079497.1 or ENTAE_RS0120020) or (ENTAE_RS0111080 or WP_020078580.1) | -
PSSAI15: isopentadecanoyl-CDPdiacylglycerol-serine O-phosphatidyltransferase | CDP-1,2-diisopentadecanoylglycerol (13-methyl-tetradecanoyl, iso-C15) + L-serine → CMP + H+ + Phosphatidylserine (13-methyl-tetradecanoyl, iso-C15) | cytosol | 2.7.8.8 | ENTAE_RS0107065 | -
PSDI15: isopentadecanoyl-phosphatidylserine decarboxylase | H+ + Phosphatidylserine (13-methyl-tetradecanoyl, iso-C15) → CO2 + Phosphatidylethanolamine (13-methyl-tetradecanoyl, iso-C15) | cytosol | 4.1.1.65 | ENTAE_RS0123395 or asd [WP_015368643.1] | -
G3PATI16: isohexadecanoyl-glycerol-3-phosphate O-acyltransferase | Glycerol 3-phosphate + H+ + fa6coa,Iso-C16:0 CoA Isohexadecanoyl-CoA → 1-isohexadecanoyl-sn-glycerol 3-phosphate (14-methyl-pentadecanoyl, iso-C16) + CoA | cytosol | 2.3.1.15 | (plsY [WP_015703522.1] or ENTAE_RS0123980) or (ENTAE_RS0104385 and ENTAE_RS0116185) | -
ACOAAGPATI16: isohexadecanoyl-1-acylglycerol-3-phosphate O-acyltransferase | 1-isohexadecanoyl-sn-glycerol 3-phosphate (14-methyl-pentadecanoyl, iso-C16) + fa6coa,Iso-C16:0 CoA Isohexadecanoyl-CoA → CoA + H+ + 1,2-diisohexadecanoyl-sn-glycerol 3-phosphate (14-methyl-pentadecanoyl, iso-C16) | cytosol | 2.3.1.51 | I6L72_RS22670 [WP_015703715.1] or plsC [WP_015369660.1] or ENTAE_RS0104520 | -
DASYNI16: isohexadecanoyl-phosphatidate cytidylyltransferase | CTP + H+ + 1,2-diisohexadecanoyl-sn-glycerol 3-phosphate (14-methyl-pentadecanoyl, iso-C16) → CDP-1,2-diisohexadecanoylglycerol (14-methyl-pentadecanoyl, iso-C16) + Diphosphate | cytosol | 2.7.7.41 | cdsA [WP_015368161.1] or ENTAE_RS0120915 | -
PGSAI16: isohexadecanoyl-CDPdiacylglycerolsn-glycerol-3-phosphate 3-phosphatidyltransferase | CDP-1,2-diisohexadecanoylglycerol (14-methyl-pentadecanoyl, iso-C16) + Glycerol 3-phosphate → CMP + H+ + Phosphatidylglycerophosphate (14-methylpentadecanoyl, iso-C16) | cytosol | 2.7.8.5 | WP_015365912.1 or ENTAE_RS0109745 | -
PGPPI16: isohexadecanoyl-Phosphatidylglycerophosphate phosphohydrolase | H2O + Phosphatidylglycerophosphate (14-methylpentadecanoyl, iso-C16) → Phosphatidylglycerol (14-methylpentadecanoyl, iso-C16) + phosphate | cytosol | 3.1.3.27 | (WP_020079497.1 or ENTAE_RS0120020) or (ENTAE_RS0111080 or WP_020078580.1) | -
PSSAI16: isohexadecanoyl-CDPdiacylglycerol-serine O-phosphatidyltransferase | CDP-1,2-diisohexadecanoylglycerol (14-methyl-pentadecanoyl, iso-C16) + L-serine → CMP + H+ + Phosphatidylserine (14-methyl-pentadecanoyl, iso-C16) | cytosol | 2.7.8.8 | ENTAE_RS0107065 | -
PSDI16: isohexadecanoyl-phosphatidylserine decarboxylase | H+ + Phosphatidylserine (14-methyl-pentadecanoyl, iso-C16) → CO2 + Phosphatidylethanolamine (14-methyl-pentadecanoyl, iso-C16) | cytosol | 4.1.1.65 | asd [WP_015368643.1] or ENTAE_RS0123395 | -
G3PATI17: isoheptadecanoyl-glycerol-3-phosphate O-acyltransferase | Glycerol 3-phosphate + fa11coa, Iso-C17:0 CoA Isoheptadecanoyl-CoA → 1-isoheptadecanoyl-sn-glycerol 3-phosphate (15-methyl-hexadecanoyl, iso-C17) + CoA | cytosol | 2.3.1.15 | (plsY [WP_015703522.1] or ENTAE_RS0123980) or (ENTAE_RS0104385 and ENTAE_RS0116185) | -
ACOAAGPATI17: isoheptadecanoyl-1-acylglycerol-3-phosphate O-acyltransferase | 1-isoheptadecanoyl-sn-glycerol 3-phosphate (15-methyl-hexadecanoyl, iso-C17) + fa11coa, Iso-C17:0 CoA Isoheptadecanoyl-CoA → CoA + 1,2-diisoheptadecanoyl-sn-glycerol 3-phosphate (15-methyl-hexadecanoyl, iso-C17) | cytosol | 2.3.1.51 | I6L72_RS22670 [WP_015703715.1] or plsC [WP_015369660.1] or ENTAE_RS0104520 | -
DASYNI17: isoheptadecanoyl-phosphatidate cytidylyltransferase | CTP + H+ + 1,2-diisoheptadecanoyl-sn-glycerol 3-phosphate (15-methyl-hexadecanoyl, iso-C17) → CDP-1,2-diisoheptadecanoylglycerol (15-methyl-hexadecanoyl, iso-C17) + Diphosphate | cytosol | 2.7.7.41 | cdsA [WP_015368161.1] or ENTAE_RS0120915 | -
PGSAI17: isoheptadecanoyl-CDPdiacylglycerolsn-glycerol-3-phosphate 3-phosphatidyltransferase | CDP-1,2-diisoheptadecanoylglycerol (15-methyl-hexadecanoyl, iso-C17) + Glycerol 3-phosphate → CMP + H+ + Phosphatidylglycerophosphate (15-methyl-hexadecanoyl, iso-C17) | cytosol | 2.7.8.5 | ENTAE_RS0109745 or WP_015365912.1 | -
PGPPI17: isoheptadecanoyl-Phosphatidylglycerophosphate phosphohydrolase | H2O + Phosphatidylglycerophosphate (15-methyl-hexadecanoyl, iso-C17) → Phosphatidylglycerol (15-methyl-hexadecanoyl, iso-C17) + phosphate | cytosol | 3.1.3.27 | (WP_020079497.1 or ENTAE_RS0120020) or (WP_020078580.1 or ENTAE_RS0111080) | -
PSSAI17: isoheptadecanoyl-CDPdiacylglycerol-serine O-phosphatidyltransferase | CDP-1,2-diisoheptadecanoylglycerol (15-methyl-hexadecanoyl, iso-C17) + L-serine → CMP + H+ + Phosphatidylserine (15-methyl-hexadecanoyl, iso-C17) | cytosol | 2.7.8.8 | ENTAE_RS0107065 | -
PSDI17: isoheptadecanoyl-phosphatidylserine decarboxylase | H+ + Phosphatidylserine (15-methyl-hexadecanoyl, iso-C17) → CO2 + Phosphatidylethanolamine (15-methyl-hexadecanoyl, iso-C17) | cytosol | 4.1.1.65 | ENTAE_RS0123395 or asd [WP_015368643.1] | -
G3PD2: glycerol-3-phosphate dehydrogenase (NADP) | Glycerol 3-phosphate + NADP+ → Dihydroxyacetone phosphate + H+ + NADPH | cytosol | 1.1.1.94 | ENTAE_RS0101820 or ENTAE_RS0101820 | -
G3PD5: glycerol-3-phosphate dehydrogenase (ubiquinone-8) | Glycerol 3-phosphate + Ubiquinone-8 → Dihydroxyacetone phosphate + Ubiquinol-8 | cytosol | 1.1.99.5 | gpsA [WP_015369181.1] or WP_020077778.1 | -
G3PD6: glycerol-3-phosphate dehydrogenase (menaquinone-8) | Glycerol 3-phosphate + Menaquinone 8 → Dihydroxyacetone phosphate + Menaquinol 8 | cytosol | 1.1.99.5 | ENTAE_RS0102680 or (ENTAE_RS0108280 and (ENTAE_RS0108275 or glpB [WP_015706148.1])) | -
G3PD7: glycerol-3-phosphate dehydrogenase (demethylmenaquinone-8) | 2-Demethylmenaquinone 8 + Glycerol 3-phosphate → 2-Demethylmenaquinol 8 + Dihydroxyacetone phosphate | cytosol | 1.1.99.5 | ENTAE_RS0102680 or (ENTAE_RS0108280 and (ENTAE_RS0108275 or glpB [WP_015706148.1])) | -
G3PD8i: glycerol 3 phosphate dehydrogenase FAD irreversible | FAD + Glycerol 3-phosphate → Dihydroxyacetone phosphate + FADH2 | cytosol | - | (glpB [WP_015706148.1] or ENTAE_RS0108275) or ENTAE_RS0102680 or ENTAE_RS0108280 or (gpsA [WP_015369181.1] or WP_020077778.1) | -
r0245: Glycerol:NADP+ Oxidoreductase | Glycerol + NADP+ ⇌ D-Glyceraldehyde + H+ + NADPH | cytosol | 1.1.1.72 | yqhD [WP_015703503.1] | -
PSSA140: Phosphatidylserine syntase (n-C14:0) | CDP-1,2-ditetradecanoylglycerol + L-serine → CMP + H+ + phosphatidylserine (ditetradecanoyl, n-C14:0) | cytosol | 2.7.8.8 | ENTAE_RS0107065 | -
PSD140: Phosphatidylserine decarboxylase (n-C14:0) | H+ + phosphatidylserine (ditetradecanoyl, n-C14:0) → CO2 + phosphatidylethanolamine (ditetradecanoyl, n-C14:0) | cytosol | 4.1.1.65 | ENTAE_RS0123395 or asd [WP_015368643.1] | -
ALAAH: N-Acyl-L-amino-acid amidohydrolase | N-Acyl-L-amino acid + H2O ⇌ R total + H+ + L-2-Amino acid | cytosol | - | WP_020078199.1 | -
CHCOAL: 6-carboxyhexanoate-CoA ligase | ATP + CoA + Pimelate → AMP + Pimeloyl-CoA + Diphosphate | cytosol | 6.2.1.14 | - | -
DAGK120: diacylglycerol kinase (n-C12:0) | 1,2-Diacyl-sn-glycerol (didodecanoyl, n-C12:0) + ATP → ADP + H+ + 1,2-didodecanoyl-sn-glycerol 3-phosphate | cytosol | 2.7.1.107 | ENTAE_RS0123975 or I6L72_RS00615 [WP_015368764.1] | -
DAGK140: diacylglycerol kinase (n-C14:0) | 1,2-Diacyl-sn-glycerol (ditetradecanoyl, n-C14:0) + ATP → ADP + H+ + 1,2-ditetradecanoyl-sn-glycerol 3-phosphate | cytosol | 2.7.1.107 | I6L72_RS00615 [WP_015368764.1] or ENTAE_RS0123975 | -
DAGK141: diacylglycerol kinase (n-C14:1) | 1,2-Diacyl-sn-glycerol (ditetradec-7-enoyl, n-C14:1) + ATP → ADP + H+ + 1,2-ditetradec-7-enoyl-sn-glycerol 3-phosphate | cytosol | 2.7.1.107 | ENTAE_RS0123975 or I6L72_RS00615 [WP_015368764.1] | -
DAGK160: diacylglycerol kinase (n-C16:0) | 1,2-Diacyl-sn-glycerol (dihexadecanoyl, n-C16:0) + ATP → ADP + H+ + 1,2-dihexadecanoyl-sn-glycerol 3-phosphate | cytosol | 2.7.1.107 | ENTAE_RS0123975 or I6L72_RS00615 [WP_015368764.1] | -
DAGK161: diacylglycerol kinase (n-C16:1) | 1,2-Diacyl-sn-glycerol (dihexadec-9-enoyl, n-C16:1) + ATP → ADP + H+ + 1,2-dihexadec-9-enoyl-sn-glycerol 3-phosphate | cytosol | 2.7.1.107 | I6L72_RS00615 [WP_015368764.1] or ENTAE_RS0123975 | -
DAGK180: diacylglycerol kinase (n-C18:0) | 1,2-Diacyl-sn-glycerol (dioctadecanoyl, n-C18:0) + ATP → ADP + H+ + 1,2-dioctadecanoyl-sn-glycerol 3-phosphate | cytosol | 2.7.1.107 | I6L72_RS00615 [WP_015368764.1] or ENTAE_RS0123975 | -
DAGK181: diacylglycerol kinase (n-C18:1) | 1,2-Diacyl-sn-glycerol (dioctadec-11-enoyl, n-C18:1) + ATP → ADP + H+ + 1,2-dioctadec-11-enoyl-sn-glycerol 3-phosphate | cytosol | 2.7.1.107 | I6L72_RS00615 [WP_015368764.1] or ENTAE_RS0123975 | -
EPCTX: Ethanolamine-Phosphate Cytidylyltransferase | (2-Aminoethyl)phosphonate + CTP + H+ → CMP-2-aminoethylphosphonate + Diphosphate | cytosol | 2.7.7.14 | ENTAE_RS0118690 | -
GPDDA1: Glycerophosphodiester Phosphodiesterase (Glycerophosphocholine) | sn-Glycero-3-phosphocholine + H2O → Choline + Glycerol 3-phosphate + H+ | cytosol | 3.1.4.2, 3.1.4.46 | (ENTAE_RS0102600 or WP_020078256.1 or WP_020077771.1) or ENTAE_RS0108290 | -
CHOLDH: Choline dehydrogenase (NADP) | Choline + NADP+ ⇌ betaine aldehyde + H+ + NADPH | cytosol | - | ENTAE_RS0122780 or WP_020078637.1 or ENTAE_RS0101435 or WP_020078918.1 or WP_020079771.1 or ENTAE_RS0115660 or ENTAE_RS0101900 or I6L72_RS02250 [WP_015704260.1] or WP_020078896.1 or ENTAE_RS0102215 or ENTAE_RS0113865 or ENTAE_RS0112325 or WP_020077738.1 | -
HMR_0634: Phosphatidylcholine:Sterol O-Acyltransferase | cholesterol + Phosphatidylcholine → lysophosphatidylcholine + cholesterol ester | cytosol | 2.3.1.43 | WP_020079318.1 or ENTAE_RS0118065 | -
LPCHOL23AM: Lysolecithin 2,3-acylmutase | 2-Acyl-Sn-Glycero-3-Phosphocholine ⇌ lysophosphatidylcholine | cytosol | - | ENTAE_RS0103750 or WP_015369516.1 | -
IAHDGK: anteisoheptadecanoyl-Diacylglycerol kinase | 1,2-Dianteisoheptadecanoyl-sn-glycerol + ATP → ADP + H+ + 1,2-dianteisoheptadecanoyl-sn-glycerol 3-phosphate (14-methyl-hexadecanoyl, anteiso-C17) | cytosol | 2.7.1.107 | I6L72_RS00615 [WP_015368764.1] or ENTAE_RS0123975 | -
IAPDGK: anteisopentadecanoyl-Diacylglycerol kinase | 1,2-Dianteisopentadecanoyl-sn-glycerol + ATP → ADP + H+ + 1,2-dianteisopentadecanoyl-sn-glycerol 3-phosphate (12-methyl-tetradecanoyl, anteiso-C15) | cytosol | 2.7.1.107 | ENTAE_RS0123975 or I6L72_RS00615 [WP_015368764.1] | -
IHDGK: isoheptadecanoyl-Diacylglycerol kinase | 1,2-Diisoheptadecanoyl-sn-glycerol + ATP → ADP + H+ + 1,2-diisoheptadecanoyl-sn-glycerol 3-phosphate (15-methyl-hexadecanoyl, iso-C17) | cytosol | 2.7.1.107 | ENTAE_RS0123975 or I6L72_RS00615 [WP_015368764.1] | -
IHXDGK: isohexadecanoyl-Diacylglycerol kinase | 1,2-Diisohexadecanoyl-sn-glycerol + ATP → ADP + H+ + 1,2-diisohexadecanoyl-sn-glycerol 3-phosphate (14-methyl-pentadecanoyl, iso-C16) | cytosol | 2.7.1.107 | I6L72_RS00615 [WP_015368764.1] or ENTAE_RS0123975 | -
IPDGK: isopentadecanoyl-Diacylglycerol kinase | 1,2-Diisopentadecanoyl-sn-glycerol + ATP → ADP + H+ + 1,2-diisopentadecanoyl-sn-glycerol 3-phosphate (13-methyl-tetradecanoyl, iso-C15) | cytosol | 2.7.1.107 | I6L72_RS00615 [WP_015368764.1] or ENTAE_RS0123975 | -
ITDGK: isotetradecanoyl-Diacylglycerol kinase | 1,2-Diisotetradecanoyl-sn-glycerol + ATP → ADP + H+ + 1,2-diisotetradecanoyl-sn-glycerol 3-phosphate (12-methyl-tridecanoyl, iso-C14) | cytosol | 2.7.1.107 | ENTAE_RS0123975 or I6L72_RS00615 [WP_015368764.1] | -
LPLIPAL1E120: Lysophospholipase L1 (2-acylglycerophosphoethanolamine, n-C12:0) | 1-Acyl-sn-glycero-3-phosphoethanolamine (n-C12:0) + H2O → laurate + sn-Glycero-3-phosphoethanolamine + H+ | cytosol | 3.1.1.5 | (WP_071596087.1 or ENTAE_RS1000000125375) or (ENTAE_RS0100540 or pldB [WP_015703989.1]) | -
GPDDA2: Glycerophosphodiester phosphodiesterase (Glycerophosphoethanolamine) | sn-Glycero-3-phosphoethanolamine + H2O → Ethanolamine + Glycerol 3-phosphate + H+ | cytosol | 3.1.4.46 | (WP_020078256.1 or WP_020077771.1 or ENTAE_RS0102600) or ENTAE_RS0108290 | -
LPLIPAL1E140: Lysophospholipase L1 (2-acylglycerophosphoethanolamine, n-C14:0) | 1-Acyl-sn-glycero-3-phosphoethanolamine (n-C14:0) + H2O → sn-Glycero-3-phosphoethanolamine + H+ + tetradecanoate (n-C14:0) | cytosol | 3.1.1.5 | (WP_071596087.1 or ENTAE_RS1000000125375) or (pldB [WP_015703989.1] or ENTAE_RS0100540) | -
LPLIPAL1E141: Lysophospholipase L1 (2-acylglycerophosphoethanolamine, n-C14:1) | 1-Acyl-sn-glycero-3-phosphoethanolamine (n-C14:1) + H2O → sn-Glycero-3-phosphoethanolamine + H+ + tetradecenoate (n-C14:1) | cytosol | 3.1.1.5 | (ENTAE_RS1000000125375 or WP_071596087.1) or (ENTAE_RS0100540 or pldB [WP_015703989.1]) | -
LPLIPAL1E160: Lysophospholipase L1 (2-acylglycerophosphoethanolamine, n-C16:0) | 1-Acyl-sn-glycero-3-phosphoethanolamine (n-C16:0) + H2O → sn-Glycero-3-phosphoethanolamine + H+ + Hexadecanoate (n-C16:0) | cytosol | 3.1.1.5 | (WP_071596087.1 or ENTAE_RS1000000125375) or (ENTAE_RS0100540 or pldB [WP_015703989.1]) | -
LPLIPAL1E161: Lysophospholipase L1 (2-acylglycerophosphoethanolamine, n-C16:1) | 1-Acyl-sn-glycero-3-phosphoethanolamine (n-C16:1) + H2O → sn-Glycero-3-phosphoethanolamine + H+ + Hexadecenoate (n-C16:1) | cytosol | 3.1.1.5 | (ENTAE_RS1000000125375 or WP_071596087.1) or (pldB [WP_015703989.1] or ENTAE_RS0100540) | -
LPLIPAL1E180: Lysophospholipase L1 (2-acylglycerophosphoethanolamine, n-C18:0) | 1-Acyl-sn-glycero-3-phosphoethanolamine (n-C18:0) + H2O → sn-Glycero-3-phosphoethanolamine + H+ + octadecanoate (n-C18:0) | cytosol | 3.1.1.5 | (ENTAE_RS1000000125375 or WP_071596087.1) or (pldB [WP_015703989.1] or ENTAE_RS0100540) | -
LPLIPAL1E181: Lysophospholipase L1 (2-acylglycerophosphoethanolamine, n-C18:1) | 1-Acyl-sn-glycero-3-phosphoethanolamine (n-C18:1) + H2O → sn-Glycero-3-phosphoethanolamine + H+ + octadecenoate (n-C18:1) | cytosol | 3.1.1.5 | (WP_071596087.1 or ENTAE_RS1000000125375) or (pldB [WP_015703989.1] or ENTAE_RS0100540) | -
LPLIPAL1G120: Lysophospholipase L1 (2-acylglycerophosphoglycerol, n-C12:0) | 1-Acyl-sn-glycero-3-phosphoglycerol (n-C12:0) + H2O → laurate + Glycerophosphoglycerol + H+ | cytosol | 3.1.1.5 | (WP_071596087.1 or ENTAE_RS1000000125375) or (pldB [WP_015703989.1] or ENTAE_RS0100540) | -
GPDDA4: Glycerophosphodiester phosphodiesterase (Glycerophosphoglycerol) | Glycerophosphoglycerol + H2O → Glycerol 3-phosphate + Glycerol + H+ | cytosol | 3.1.4.46 | (WP_020077771.1 or WP_020078256.1 or ENTAE_RS0102600) or ENTAE_RS0108290 | -
LPLIPAL1G140: Lysophospholipase L1 (2-acylglycerophosphoglycerol, n-C14:0) | 1-Acyl-sn-glycero-3-phosphoglycerol (n-C14:0) + H2O → Glycerophosphoglycerol + H+ + tetradecanoate (n-C14:0) | cytosol | 3.1.1.5 | (ENTAE_RS1000000125375 or WP_071596087.1) or (pldB [WP_015703989.1] or ENTAE_RS0100540) | -
LPLIPAL1G141: Lysophospholipase L1 (2-acylglycerophosphoglycerol, n-C14:1) | 1-Acyl-sn-glycero-3-phosphoglycerol (n-C14:1) + H2O → Glycerophosphoglycerol + H+ + tetradecenoate (n-C14:1) | cytosol | 3.1.1.5 | (WP_071596087.1 or ENTAE_RS1000000125375) or (ENTAE_RS0100540 or pldB [WP_015703989.1]) | -
LPLIPAL1G160: Lysophospholipase L1 (2-acylglycerophosphoglycerol, n-C16:0) | 1-Acyl-sn-glycero-3-phosphoglycerol (n-C16:0) + H2O → Glycerophosphoglycerol + H+ + Hexadecanoate (n-C16:0) | cytosol | 3.1.1.5 | (WP_071596087.1 or ENTAE_RS1000000125375) or (pldB [WP_015703989.1] or ENTAE_RS0100540) | -
LPLIPAL1G161: Lysophospholipase L1 (2-acylglycerophosphoglycerol, n-C16:1) | 1-Acyl-sn-glycero-3-phosphoglycerol (n-C16:1) + H2O → Glycerophosphoglycerol + H+ + Hexadecenoate (n-C16:1) | cytosol | 3.1.1.5 | (WP_071596087.1 or ENTAE_RS1000000125375) or (pldB [WP_015703989.1] or ENTAE_RS0100540) | -
LPLIPAL1G180: Lysophospholipase L1 (2-acylglycerophosphoglycerol, n-C18:0) | 1-Acyl-sn-glycero-3-phosphoglycerol (n-C18:0) + H2O → Glycerophosphoglycerol + H+ + octadecanoate (n-C18:0) | cytosol | 3.1.1.5 | (ENTAE_RS1000000125375 or WP_071596087.1) or (ENTAE_RS0100540 or pldB [WP_015703989.1]) | -
LPLIPAL1G181: Lysophospholipase L1 (2-acylglycerophosphoglycerol, n-C18:1) | 1-Acyl-sn-glycero-3-phosphoglycerol (n-C18:1) + H2O → Glycerophosphoglycerol + H+ + octadecenoate (n-C18:1) | cytosol | 3.1.1.5 | (ENTAE_RS1000000125375 or WP_071596087.1) or (pldB [WP_015703989.1] or ENTAE_RS0100540) | -
LPLIPAL2A120: Lysophospholipase L2 (2-acylglycerophosphotidate, n-C12:0) | 2-dodecanoyl-sn-glycerol 3-phosphate + H2O → laurate + Glycerol 3-phosphate + 2 H+ | cytosol | 3.1.1.5 | (ENTAE_RS1000000125375 or WP_071596087.1) or (ENTAE_RS0100540 or pldB [WP_015703989.1]) | -
LPLIPAL2A140: Lysophospholipase L2 (2-acylglycerophosphotidate, n-C14:0) | 2-tetradecanoyl-sn-glycerol 3-phosphate + H2O → Glycerol 3-phosphate + 2 H+ + tetradecanoate (n-C14:0) | cytosol | 3.1.1.5 | (ENTAE_RS1000000125375 or WP_071596087.1) or (pldB [WP_015703989.1] or ENTAE_RS0100540) | -
LPLIPAL2A141: Lysophospholipase L2 (2-acylglycerophosphotidate, n-C14:1) | 2-tetradec-7-enoyl-sn-glycerol 3-phosphate + H2O → Glycerol 3-phosphate + 2 H+ + tetradecenoate (n-C14:1) | cytosol | 3.1.1.5 | (WP_071596087.1 or ENTAE_RS1000000125375) or (pldB [WP_015703989.1] or ENTAE_RS0100540) | -
LPLIPAL2A160: Lysophospholipase L2 (2-acylglycerophosphotidate, n-C16:0) | 2-hexadecanoyl-sn-glycerol 3-phosphate + H2O → Glycerol 3-phosphate + 2 H+ + Hexadecanoate (n-C16:0) | cytosol | 3.1.1.5 | (WP_071596087.1 or ENTAE_RS1000000125375) or (pldB [WP_015703989.1] or ENTAE_RS0100540) | -
LPLIPAL2A161: Lysophospholipase L2 (2-acylglycerophosphotidate, n-C16:1) | 2-hexadec-9-enoyl-sn-glycerol 3-phosphate + H2O → Glycerol 3-phosphate + 2 H+ + Hexadecenoate (n-C16:1) | cytosol | 3.1.1.5 | (WP_071596087.1 or ENTAE_RS1000000125375) or (pldB [WP_015703989.1] or ENTAE_RS0100540) | -
LPLIPAL2A180: Lysophospholipase L2 (2-acylglycerophosphotidate, n-C18:0) | 2-octadecanoyl-sn-glycerol 3-phosphate + H2O → Glycerol 3-phosphate + 2 H+ + octadecanoate (n-C18:0) | cytosol | 3.1.1.5 | (ENTAE_RS1000000125375 or WP_071596087.1) or (pldB [WP_015703989.1] or ENTAE_RS0100540) | -
LPLIPAL2A181: Lysophospholipase L2 (2-acylglycerophosphotidate, n-C18:1) | 2-octadec-11-enoyl-sn-glycerol 3-phosphate + H2O → Glycerol 3-phosphate + 2 H+ + octadecenoate (n-C18:1) | cytosol | 3.1.1.5 | (ENTAE_RS1000000125375 or WP_071596087.1) or (ENTAE_RS0100540 or pldB [WP_015703989.1]) | -
LPLIPAL2E120: Lysophospholipase L2 (2-acylglycerophosphoethanolamine, n-C12:0) | 2-Acyl-sn-glycero-3-phosphoethanolamine (n-C12:0) + H2O → laurate + sn-Glycero-3-phosphoethanolamine + H+ | cytosol | 3.1.1.5 | (ENTAE_RS1000000125375 or WP_071596087.1) or (ENTAE_RS0100540 or pldB [WP_015703989.1]) | -
LPLIPAL2E140: Lysophospholipase L2 (2-acylglycerophosphoethanolamine, n-C14:0) | 2-Acyl-sn-glycero-3-phosphoethanolamine (n-C14:0) + H2O → sn-Glycero-3-phosphoethanolamine + H+ + tetradecanoate (n-C14:0) | cytosol | 3.1.1.5 | (WP_071596087.1 or ENTAE_RS1000000125375) or (ENTAE_RS0100540 or pldB [WP_015703989.1]) | -
LPLIPAL2E141: Lysophospholipase L2 (2-acylglycerophosphoethanolamine, n-C14:1) | 2-Acyl-sn-glycero-3-phosphoethanolamine (n-C14:1) + H2O → sn-Glycero-3-phosphoethanolamine + H+ + tetradecenoate (n-C14:1) | cytosol | 3.1.1.5 | (WP_071596087.1 or ENTAE_RS1000000125375) or (pldB [WP_015703989.1] or ENTAE_RS0100540) | -
LPLIPAL2E160: Lysophospholipase L2 (2-acylglycerophosphoethanolamine, n-C16:0) | 2-Acyl-sn-glycero-3-phosphoethanolamine (n-C16:0) + H2O → sn-Glycero-3-phosphoethanolamine + H+ + Hexadecanoate (n-C16:0) | cytosol | 3.1.1.5 | (ENTAE_RS1000000125375 or WP_071596087.1) or (pldB [WP_015703989.1] or ENTAE_RS0100540) | -
LPLIPAL2E161: Lysophospholipase L2 (2-acylglycerophosphoethanolamine, n-C16:1) | 2-Acyl-sn-glycero-3-phosphoethanolamine (n-C16:1) + H2O → sn-Glycero-3-phosphoethanolamine + H+ + Hexadecenoate (n-C16:1) | cytosol | 3.1.1.5 | (ENTAE_RS1000000125375 or WP_071596087.1) or (ENTAE_RS0100540 or pldB [WP_015703989.1]) | -
LPLIPAL2E180: Lysophospholipase L2 (2-acylglycerophosphoethanolamine, n-C18:0) | 2-Acyl-sn-glycero-3-phosphoethanolamine (n-C18:0) + H2O → sn-Glycero-3-phosphoethanolamine + H+ + octadecanoate (n-C18:0) | cytosol | 3.1.1.5 | (WP_071596087.1 or ENTAE_RS1000000125375) or (pldB [WP_015703989.1] or ENTAE_RS0100540) | -
LPLIPAL2E181: Lysophospholipase L2 (2-acylglycerophosphoethanolamine, n-C18:1) | 2-Acyl-sn-glycero-3-phosphoethanolamine (n-C18:1) + H2O → sn-Glycero-3-phosphoethanolamine + H+ + octadecenoate (n-C18:1) | cytosol | 3.1.1.5 | (WP_071596087.1 or ENTAE_RS1000000125375) or (pldB [WP_015703989.1] or ENTAE_RS0100540) | -
LPLIPAL2G120: Lysophospholipase L2 (2-acylglycerophosphoglycerol, n-C12:0) | 2-Acyl-sn-glycero-3-phosphoglycerol (n-C12:0) + H2O → laurate + Glycerophosphoglycerol + H+ | cytosol | 3.1.1.5 | (ENTAE_RS1000000125375 or WP_071596087.1) or (pldB [WP_015703989.1] or ENTAE_RS0100540) | -
LPLIPAL2G140: Lysophospholipase L2 (2-acylglycerophosphoglycerol, n-C14:0) | 2-Acyl-sn-glycero-3-phosphoglycerol (n-C14:0) + H2O → Glycerophosphoglycerol + H+ + tetradecanoate (n-C14:0) | cytosol | 3.1.1.5 | (ENTAE_RS1000000125375 or WP_071596087.1) or (ENTAE_RS0100540 or pldB [WP_015703989.1]) | -
LPLIPAL2G141: Lysophospholipase L2 (2-acylglycerophosphoglycerol, n-C14:1) | 2-Acyl-sn-glycero-3-phosphoglycerol (n-C14:1) + H2O → Glycerophosphoglycerol + H+ + tetradecenoate (n-C14:1) | cytosol | 3.1.1.5 | (ENTAE_RS1000000125375 or WP_071596087.1) or (pldB [WP_015703989.1] or ENTAE_RS0100540) | -
LPLIPAL2G160: Lysophospholipase L2 (2-acylglycerophosphoglycerol, n-C16:0) | 2-Acyl-sn-glycero-3-phosphoglycerol (n-C16:0) + H2O → Glycerophosphoglycerol + H+ + Hexadecanoate (n-C16:0) | cytosol | 3.1.1.5 | (ENTAE_RS1000000125375 or WP_071596087.1) or (pldB [WP_015703989.1] or ENTAE_RS0100540) | -
LPLIPAL2G161: Lysophospholipase L2 (2-acylglycerophosphoglycerol, n-C16:1) | 2-Acyl-sn-glycero-3-phosphoglycerol (n-C16:1) + H2O → Glycerophosphoglycerol + H+ + Hexadecenoate (n-C16:1) | cytosol | 3.1.1.5 | (WP_071596087.1 or ENTAE_RS1000000125375) or (pldB [WP_015703989.1] or ENTAE_RS0100540) | -
LPLIPAL2G180: Lysophospholipase L2 (2-acylglycerophosphoglycerol, n-C18:0) | 2-Acyl-sn-glycero-3-phosphoglycerol (n-C18:0) + H2O → Glycerophosphoglycerol + H+ + octadecanoate (n-C18:0) | cytosol | 3.1.1.5 | (WP_071596087.1 or ENTAE_RS1000000125375) or (ENTAE_RS0100540 or pldB [WP_015703989.1]) | -
LPLIPAL2G181: Lysophospholipase L2 (2-acylglycerophosphoglycerol, n-C18:1) | 2-Acyl-sn-glycero-3-phosphoglycerol (n-C18:1) + H2O → Glycerophosphoglycerol + H+ + octadecenoate (n-C18:1) | cytosol | 3.1.1.5 | (WP_071596087.1 or ENTAE_RS1000000125375) or (pldB [WP_015703989.1] or ENTAE_RS0100540) | -
SERPEAPH: Serine-phosphoethanolamine ethanolaminephosphohydrolase | H2O + Serine phosphoethanolamine ⇌ O-phosphonatoethanaminium(1-) + H+ + L-serine | cytosol | - | ENTAE_RS0122795 or ENTAE_RS0104470 | -
PETHCT: Phosphoethanolamine Cytidyltransferase | CTP + O-phosphonatoethanaminium(1-) + H+ → CDP-ethanolamine(1-) + Diphosphate | cytosol | 2.7.7.14 | ENTAE_RS0118690 | -
AGLPET: Alkyl Acylglycerol Phosphoethanolamine Transferase | 1-alkyl 2-acylglycerol + CDP-ethanolamine(1-) + H+ → 1-alkyl 2-acylglycerol 3-phosphoethanolamine + CMP + H2O | cytosol | - | mraY [WP_004204335.1] or ENTAE_RS0121340 | -
r0480: S-Adenosyl-L-Methionine:Ethanolamine-Phosphate N-Methyltransferase | S-Adenosyl-L-methionine + O-phosphonatoethanaminium(1-) ⇌ N-methylethanolaminium phosphate(1-) + S-Adenosyl-L-homocysteine + H+ | cytosol | 2.1.1.103 | hemX [WP_015703977.1] | -
MEAPCT: CTP:N-methylethanolamine-phosphate cytidylyltransferase | N-methylethanolaminium phosphate(1-) + CTP + H+ ⇌ CDP-N-methylethanolamine + Diphosphate | cytosol | - | ENTAE_RS0106135 or WP_020078075.1 | -